One subsystem of AGORA2 Helicobacter pylori HP250BFiV, a genome-scale metabolic model of Helicobacter pylori HP250BFiV, version 2.01: 24 reactions and 31 genes.
Reactions are grouped by the subsystem they have in other AGORA2 strains.

1. 1-Pyrroline-4-hydroxy-2-carboxylate aminohydrolase (decyclizing), EC 3.5.4.22
   1-Pyrroline-4-hydroxy-2-carboxylate + H2O + H+ <-> 2,5-Dioxopentanoate + Ammonium  (cytoplasm)
   Genes: HMPREF1446_RS08985
   MetaNetX MNXR93752

2. 5-deoxyadenosine nuclosidase
   5-Deoxyadenosine + H2O -> 5-deoxyribose + Adenine  (cytoplasm)

3. N-acetylornithine carbamoyltransferase, EC 2.1.3.9
   N(2)-acetyl-L-ornithine + Carbamoyl phosphate -> N-Acetyl-L-citrulline + phosphate  (cytoplasm)
   Genes: WP_001949974.1 or HMPREF1446_RS04445
   MetaNetX MNXR8742

4. Adenosylmethionine Decarboxylase, EC 4.1.1.50
   S-Adenosyl-L-methionine + H+ -> S-Adenosylmethioninamine + CO2  (cytoplasm)
   Rhea 15984; KEGG R00178; MetaNetX MNXR95455

5. amidase, EC 3.5.1.4
   4-Guanidinobutanamide + H2O -> 4-Guanidinobutanoate + Ammonium  (cytoplasm)
   Genes: HMPREF1446_RS04745
   MetaNetX MNXR81677

6. L-Arginine:glycine amidinotransferase
   4-Aminobutanoate + L-arginine <-> 4-Guanidinobutanoate + Ornithine  (cytoplasm)
   Genes: HMPREF1446_RS09035 or WP_001950121.1

7. ornithine transaminase, EC 2.6.1.13
   2-Oxoglutarate + Ornithine -> L-Glutamate 5-semialdehyde + L-glutamate  (cytoplasm)
   MetaNetX MNXR32050

8. amidase, EC 3.5.1.4
   H2O + 2-Phenylacetamide -> Ammonium + phenylacetate  (cytoplasm)
   Genes: HMPREF1446_RS04745
   MetaNetX MNXR81678

9. amidase, EC 3.5.1.4
   Acetamide + H2O -> Acetate + Ammonium  (cytoplasm)
   Genes: HMPREF1446_RS04745
   MetaNetX MNXR81680

10. amidase, EC 3.5.1.4
   Acrylamide + H2O -> acrylate + Ammonium  (cytoplasm)
   Genes: HMPREF1446_RS04745
   MetaNetX MNXR81681

11. arginine decarboxylase, EC 4.1.1.19
   L-arginine + H+ -> agmatinium(2+) + CO2  (cytoplasm)
   Genes: WP_001949206.1 or HMPREF1446_RS03750
   MetaNetX MNXR778

12. Agmantine deiminase, EC 3.5.3.12
   agmatinium(2+) + H2O -> N-Carbamoylputrescine + Ammonium  (cytoplasm)
   Genes: HMPREF1446_RS07505
   MetaNetX MNXR81576

13. Creatinine iminohydrolase
   creatinine + H2O + H+ <-> N-Methylhydantoin + Ammonium  (cytoplasm)
   Genes: WP_000825013.1 or HMPREF1446_RS05895 or HMPREF1446_RS05885

14. L-Erythro-4-Hydroxyglutamate:2-Oxoglutarate Aminotransferase, EC 2.6.1.1
   2-Oxoglutarate + erythro-4-hydroxy-L-glutamate(1-) -> 4-hydroxy-2-oxoglutarate(2-) + L-glutamate  (cytoplasm)
   Genes: HMPREF1446_RS02930 or WP_001949147.1
   MetaNetX MNXR33771

15. 2-dehydro-3-deoxy-phosphogluconate aldolase, EC 4.1.2.14
   4-hydroxy-2-oxoglutarate(2-) <-> glyoxylate + Pyruvate  (cytoplasm)
   Genes: (HMPREF1446_RS06600 and HMPREF1446_RS06600) or HMPREF1446_RS06600
   MetaNetX MNXR1487

16. gamma-glutamyl-gamma aminobutyric acid dehydrogenase, EC 1.2.1.-
   gamma-glutamyl-gamma-butyraldehyde + H2O + NADP+ <-> gamma-glutamyl-gamma aminobutyric acid + 2 H+ + NADPH  (cytoplasm)
   Genes: HMPREF1446_RS03460 or WP_001949375.1
   MetaNetX MNXR2598

17. Gamma-glutamyl-gamma aminobutyric acid dehydrogenase, NAD, EC 1.2.1.-
   gamma-glutamyl-gamma-butyraldehyde + H2O + NAD+ <-> gamma-glutamyl-gamma aminobutyric acid + 2 H+ + NADH  (cytoplasm)
   Genes: HMPREF1446_RS03460 or WP_001949375.1
   MetaNetX MNXR85589

18. Glutathionylspermidine synthetase, EC 6.3.1.8
   ATP + Reduced glutathione + Spermidine -> ADP + Glutathionylspermidine + H+ + phosphate  (cytoplasm)
   Genes: WP_001949875.1
   MetaNetX MNXR2823

19. methylthioadenosine nucleosidase, EC 3.2.2.16
   5-Methylthioadenosine + H2O -> 5-Methylthio-D-ribose + Adenine  (cytoplasm)
   MetaNetX MNXR3638

20. L-ProlineNADP+ 5-oxidoreductase, EC 1.5.1.2
   NADP+ + L-proline <-> 1-Pyrroline-5-carboxylate + 2 H+ + NADPH  (cytoplasm)
   Genes: HMPREF1446_RS03295 or WP_001949671.1
   MetaNetX MNXR7299

21. L-ProlineNAD+ 5-Oxidoreductase, EC 1.5.1.2, 1.5.99.8
   NAD+ + L-proline -> 1-Pyrroline-5-carboxylate + 2 H+ + NADH  (cytoplasm)
   Genes: WP_001949671.1 or HMPREF1446_RS03295
   Rhea 14108; KEGG R01248; MetaNetX MNXR102303

22. Proline Dehydrogenase, EC 1.5.-.-, 1.5.99.8
   FAD + L-proline -> 1-Pyrroline-5-carboxylate + FADH2 + H+  (cytoplasm)
   Genes: HMPREF1446_RS07535
   KEGG R10507; MetaNetX MNXR103187

23. Proline dehydrogenase (trans-4-Hydroxy-L-proline), EC 1.5.99.8
   trans-4-hydroxy-L-proline + FAD <-> L-1-Pyrroline-3-hydroxy-5-carboxylate + FADH2 + H+  (cytoplasm)
   Genes: HMPREF1446_RS07535
   MetaNetX MNXR85051

24. urease, EC 3.5.1.5
   H2O + 2 H+ + Urea -> CO2 + 2 Ammonium  (cytoplasm)
   Genes: (HMPREF1446_RS07630 and HMPREF1446_RS07635 and HMPREF1446_RS07635) or ((HMPREF1446_RS07610 or WP_000238762.1) and (WP_033587470.1 or HMPREF1446_RS07615) and HMPREF1446_RS07605 and (WP_000583090.1 or HMPREF1446_RS07620)) or HMPREF1446_RS05660
   MetaNetX MNXR84402

Subsystem: Arginine and proline metabolism